A KEGG organism pathway
Organism: Burkholderia mallei FMH 23344 (Prokaryotes > Bacteria > Betaproteobacteria > Burkholderia)
Projected from a reference pathway through KEGG orthologs, so not all of it need apply to this organism.

Reactions:
  UDP-glucose <=> UDP-glucuronate. UDP-glucose + H2O + 2 NAD+ <=> UDP-glucuronate + 2 NADH + 2 H+ (R00286, EC 1.1.1.22). Catalysed by UDPglucose 6-dehydrogenase: DM51_218.
  Xylitol <=> D-Xylulose. Xylitol + NAD+ <=> D-Xylulose + NADH + H+ (R01896, EC 1.1.1.9). Catalysed by D-xylulose reductase: DM51_4751.
  D-Xylulose <=> D-Xylulose 5-phosphate. ATP + D-Xylulose <=> ADP + D-Xylulose 5-phosphate (R01639, EC 2.7.1.17). Catalysed by xylulokinase: xylB (DM51_138), xylB (DM51_4754).
  D-Glucose 1-phosphate => UDP-glucose. UTP + D-Glucose 1-phosphate <=> Diphosphate + UDP-glucose (R00289, EC 2.7.7.9). Catalysed by UTP--glucose-1-phosphate uridylyltransferase: galU (DM51_3397), galU (DM51_681).
  D-Fructuronate <=> D-Mannonate. D-Mannonate + NAD+ <=> D-Fructuronate + NADH + H+ (R02454, EC 1.1.1.57). Catalysed by fructuronate reductase: DM51_4468.
  D-Mannonate <=> 2-Dehydro-3-deoxy-D-gluconate. D-Mannonate <=> 2-Dehydro-3-deoxy-D-gluconate + H2O (R05606, EC 4.2.1.8). Catalysed by mannonate dehydratase: DM51_4466.
  D-Altronate => 2-Dehydro-3-deoxy-D-gluconate. D-Altronate <=> 2-Dehydro-3-deoxy-D-gluconate + H2O (R01540, EC 4.2.1.7). Catalysed by altronate dehydratase small subunit: DM51_4355; altronate dehydratase large subunit: DM51_4356.
  L-Gulonate <=> D-Fructuronate. L-Gulonate + NAD+ <=> D-Fructuronate + NADH + H+ (R10848, EC 1.1.1.380). Catalysed by L-gulonate 5-dehydrogenase: DM51_4465.
  D-Xylose => D-Xylonolactone. D-Xylose + NAD+ <=> D-Xylonolactone + NADH + H+ (R01429, EC 1.1.1.175). Catalysed by D-xylose 1-dehydrogenase: DM51_2117.
  2,5-Dioxopentanoate => 2-Oxoglutarate. 2,5-Dioxopentanoate + NADP+ + H2O <=> 2-Oxoglutarate + NADPH + H+ (R00264, EC 1.2.1.26). Catalysed by 2,5-dioxopentanoate dehydrogenase: DM51_5066, DM51_3813.
  D-Ribulose 5-phosphate <=> D-Xylulose 5-phosphate (R01529, EC 5.1.3.1). Catalysed by ribulose-phosphate 3-epimerase: rpe (DM51_4257).
  D-Ribulose <=> D-Ribulose 5-phosphate. ATP + D-Ribulose <=> ADP + D-Ribulose 5-phosphate (R01526, EC 2.7.1.16). Catalysed by ribulokinase: DM51_921.
  D-Ribulose 1-phosphate <=> Glycerone phosphate + Glycolaldehyde (R12696, EC 4.1.2.17). Catalysed by L-fuculose-phosphate aldolase: DM51_1626.
  L-Ribulose <=> L-Ribulose 5-phosphate. ATP + L-Ribulose <=> ADP + L-Ribulose 5-phosphate (R02439, EC 2.7.1.16). Catalysed by ribulokinase: DM51_921.
  D-Arabitol <=> D-Xylulose. D-Arabitol + NAD+ <=> D-Xylulose + NADH + H+ (R05604, EC 1.1.1.11). Catalysed by D-arabinitol 4-dehydrogenase: DM51_139.

Name of this pathway: Pentose and glucuronate interconversions - Burkholderia mallei FMH 23344
KEGG pathway bmaf00040
Class: Metabolism > Carbohydrate metabolism
